One subsystem of Escherichia coli str. K-12 substr. MG1655 (shvhoye/OptMAP), a genome-scale metabolic model of Escherichia coli str. K-12 substr. MG1655: 8 reactions and 11 genes.

1. Glucose 6-phosphate dehydrogenase, EC 1.1.1.363, 1.1.1.49
   D-Glucose 6-phosphate + NADP+ <=> 6-phospho-D-glucono-1,5-lactone + H+ + NADPH  (cytosol)
   Genes: zwf

2. 6-phosphogluconolactonase, EC 3.1.1.31
   6-phospho-D-glucono-1,5-lactone + H2O => 6-Phospho-D-gluconate + H+  (cytosol)
   Genes: pgl

3. Phosphogluconate dehydrogenase, EC 1.1.1.351, 1.1.1.44
   6-Phospho-D-gluconate + NADP+ => CO2 + NADPH + D-Ribulose 5-phosphate  (cytosol)
   Genes: gnd

4. Ribulose 5-phosphate 3-epimerase, EC 5.1.3.1
   D-Ribulose 5-phosphate <=> D-Xylulose 5-phosphate  (cytosol)
   Genes: rpe or sgcE

5. Transketolase, EC 2.2.1.1
   Alpha-D-Ribose 5-phosphate + D-Xylulose 5-phosphate <=> Glyceraldehyde 3-phosphate + Sedoheptulose 7-phosphate  (cytosol)
   Genes: tktA or tktB

6. Transaldolase, EC 2.2.1.2
   Glyceraldehyde 3-phosphate + Sedoheptulose 7-phosphate <=> D-Erythrose 4-phosphate + D-Fructose 6-phosphate  (cytosol)
   Genes: talA or talB

7. Transketolase, EC 2.2.1.1
   D-Erythrose 4-phosphate + D-Xylulose 5-phosphate <=> D-Fructose 6-phosphate + Glyceraldehyde 3-phosphate  (cytosol)
   Genes: tktA or tktB

8. Ribose-5-phosphate isomerase, EC 5.3.1.6
   Alpha-D-Ribose 5-phosphate <=> D-Ribulose 5-phosphate  (cytosol)
   Genes: rpiA or rpiB

Genes: zwf, gnd, pgl, rpe, sgcE, rpiA, rpiB, talA, talB, tktA, tktB

Subsystem: Pentose Phosphate Pathway